Pathway: Metabolic pathways - Pyrenophora tritici-repentis (part 5 of 10)
KEGG pathway ptrr01100
Organism: Pyrenophora tritici-repentis (Eukaryotes > Fungi > Ascomycetes > Dothideomycetes)
Genes are placed on KEGG's reference pathway by orthology. The organism may not use every step.

[Heme biosynthesis, bacteria, glutamyl-tRNA => coproporphyrin III => heme (module M00926, partly present)]
6) Uroporphyrinogen III <=> Coproporphyrinogen III. Reaction R03197 (PtrM4_138510), as in step 5 of module M00868.
7) Coproporphyrinogen III <=> Coproporphyrin III. Coproporphyrinogen III + 3 Oxygen <=> Coproporphyrin III + 3 Hydrogen peroxide (R04178, EC 1.3.3.15). Catalysed by protoporphyrinogen/coproporphyrinogen III oxidase: PtrM4_000280.
8) Coproporphyrin III <=> Fe-coproporphyrin III. Fe-coproporphyrin III + 2 H+ <=> Coproporphyrin III + Fe2+ (R11329, EC 4.99.1.9). Catalysed by protoporphyrin/coproporphyrin ferrochelatase: PtrM4_130380.
9) Fe-coproporphyrin III <=> Heme. Reaction R11522. No gene is listed for this step.

[Riboflavin biosynthesis, fungi, GTP => riboflavin/FMN/FAD (module M00911, partly present)]
1) GTP <=> 2,5-Diamino-6-(5-phospho-D-ribosylamino)pyrimidin-4(3H)-one. GTP + 4 H2O <=> Formate + 2,5-Diamino-6-(5-phospho-D-ribosylamino)pyrimidin-4(3H)-one + 2 Orthophosphate (R00425, EC 3.5.4.25). Catalysed by GTP cyclohydrolase II: PtrM4_087020 (6348035).
2) 2,5-Diamino-6-(5-phospho-D-ribosylamino)pyrimidin-4(3H)-one => 2,5-Diamino-6-(5-phospho-D-ribitylamino)pyrimidin-4(3H)-one. 2,5-Diamino-6-(5-phospho-D-ribosylamino)pyrimidin-4(3H)-one + NADH + H+ <=> 2,5-Diamino-6-(5-phospho-D-ribitylamino)pyrimidin-4(3H)-one + NAD+ (R09375, EC 1.1.1.302). Catalysed by 2,5-diamino-6-(ribosylamino)-4(3H)-pyrimidinone 5'-phosphate reductase: PtrM4_018650 (6339394). Alternatively: 2,5-Diamino-6-(5-phospho-D-ribosylamino)pyrimidin-4(3H)-one + NADPH + H+ <=> 2,5-Diamino-6-(5-phospho-D-ribitylamino)pyrimidin-4(3H)-one + NADP+ (R09376, EC 1.1.1.302). Catalysed by 2,5-diamino-6-(ribosylamino)-4(3H)-pyrimidinone 5'-phosphate reductase: PtrM4_018650.
3) 2,5-Diamino-6-(5-phospho-D-ribitylamino)pyrimidin-4(3H)-one <=> 5-Amino-6-(5'-phospho-D-ribitylamino)uracil. Reaction R09377. No gene is listed for this step.
4) 5-Amino-6-(5'-phospho-D-ribitylamino)uracil <=> 5-Amino-6-(1-D-ribitylamino)uracil. Reaction R07280. No gene is listed for this step.
5) New starting compound: D-Ribulose 5-phosphate <=> L-3,4-Dihydroxybutan-2-one 4-phosphate. D-Ribulose 5-phosphate <=> L-3,4-Dihydroxybutan-2-one 4-phosphate + Formate (R07281, EC 4.1.99.12). Catalysed by 3,4-dihydroxy 2-butanone 4-phosphate synthase: PtrM4_019700 (6339348).
6) 5-Amino-6-(1-D-ribitylamino)uracil + L-3,4-Dihydroxybutan-2-one 4-phosphate <=> 6,7-Dimethyl-8-(D-ribityl)lumazine. 5-Amino-6-(1-D-ribitylamino)uracil + L-3,4-Dihydroxybutan-2-one 4-phosphate <=> 6,7-Dimethyl-8-(D-ribityl)lumazine + 2 H2O + Orthophosphate (R04457, EC 2.5.1.78). Catalysed by 6,7-dimethyl-8-ribityllumazine synthase: PtrM4_032040 (6347032).
7) 6,7-Dimethyl-8-(D-ribityl)lumazine <=> Riboflavin. 2 6,7-Dimethyl-8-(D-ribityl)lumazine <=> Riboflavin + 5-Amino-6-(1-D-ribitylamino)uracil (R00066, EC 2.5.1.9). Catalysed by riboflavin synthase: PtrM4_147460 (6346761).
8) Riboflavin <=> FMN. ATP + Riboflavin <=> ADP + FMN (R00549, EC 2.7.1.26). Catalysed by riboflavin kinase: PtrM4_050370 (6344796).
9) FMN <=> FAD. ATP + FMN <=> Diphosphate + FAD (R00161, EC 2.7.7.2). Catalysed by FAD synthetase: PtrM4_034890 (6347298).

[NAD biosynthesis, tryptophan => quinolinate => NAD (module M00912, partly present)]
1) L-Tryptophan <=> L-Formylkynurenine. L-Tryptophan + Oxygen <=> L-Formylkynurenine (R00678, EC 1.13.11.52). Catalysed by indoleamine 2,3-dioxygenase: PtrM4_024560 (6339971), PtrM4_086460 (6348088), PtrM4_085730 (6348156).
2) L-Formylkynurenine <=> L-Kynurenine. Reaction R01959. No gene is listed for this step.
3) L-Kynurenine <=> 3-Hydroxy-L-kynurenine. L-Kynurenine + Oxygen + NADPH + H+ <=> 3-Hydroxy-L-kynurenine + NADP+ + H2O (R01960, EC 1.14.13.9). Catalysed by kynurenine 3-monooxygenase: PtrM4_040690 (6345570), PtrM4_035890 (6347390).
4) 3-Hydroxy-L-kynurenine <=> 3-Hydroxyanthranilate. 3-Hydroxy-L-kynurenine + H2O <=> 3-Hydroxyanthranilate + L-Alanine (R02668, EC 3.7.1.3). Catalysed by kynureninase: PtrM4_024550 (6339899), PtrM4_145220 (6346975).
5) 3-Hydroxyanthranilate <=> 2-Amino-3-carboxymuconate semialdehyde. 3-Hydroxyanthranilate + Oxygen <=> 2-Amino-3-carboxymuconate semialdehyde (R02665, EC 1.13.11.6). Catalysed by 3-hydroxyanthranilate 3,4-dioxygenase: PtrM4_140310 (6345923).
6) 2-Amino-3-carboxymuconate semialdehyde <=> Quinolinate. Quinolinate + H2O <=> 2-Amino-3-carboxymuconate semialdehyde (R04293). Non-enzymatic.
7) Quinolinate <=> Nicotinate D-ribonucleotide. Nicotinate D-ribonucleotide + Diphosphate + CO2 <=> Quinolinate + 5-Phospho-alpha-D-ribose 1-diphosphate (R03348, EC 2.4.2.19). Catalysed by nicotinate-nucleotide pyrophosphorylase (carboxylating): PtrM4_069990 (6341601).
8) Nicotinate D-ribonucleotide <=> Deamino-NAD+. ATP + Nicotinate D-ribonucleotide <=> Diphosphate + Deamino-NAD+ (R03005, EC 2.7.7.1, 2.7.7.18). Catalysed by nicotinamide mononucleotide adenylyltransferase: PtrM4_049770 (6344745); nicotinamide-nucleotide adenylyltransferase: PtrM4_089840 (6342504).
9) Deamino-NAD+ <=> NAD+. ATP + Deamino-NAD+ + L-Glutamine + H2O <=> AMP + Diphosphate + NAD+ + L-Glutamate (R00257, EC 6.3.5.1). Catalysed by NAD+ synthase (glutamine-hydrolysing): PtrM4_059080 (6340613).

[Tyrosine degradation, tyrosine => homogentisate (module M00044, partly present)]
1) L-Tyrosine <=> 3-(4-Hydroxyphenyl)pyruvate. Reaction R00734 (PtrM4_060240, PtrM4_141250, PtrM4_056030, PtrM4_066750, PtrM4_101910), as in step 3 of module M00025. Alternatively: L-Tyrosine + H2O + Oxygen <=> 3-(4-Hydroxyphenyl)pyruvate + Ammonia + Hydrogen peroxide (R00729, EC 1.4.3.2). Catalysed by L-amino-acid oxidase: PtrM4_052780 (6344995).
2) 3-(4-Hydroxyphenyl)pyruvate <=> Homogentisate. 3-(4-Hydroxyphenyl)pyruvate + Oxygen <=> Homogentisate + CO2 (R02521, EC 1.13.11.27). Catalysed by 4-hydroxyphenylpyruvate dioxygenase: PtrM4_092420 (6342268).
3) Homogentisate <=> 4-Maleylacetoacetate. Homogentisate + Oxygen <=> 4-Maleylacetoacetate (R02519, EC 1.13.11.5). Catalysed by homogentisate 1,2-dioxygenase: PtrM4_012410 (6340251), PtrM4_139940 (6345953), PtrM4_000790 (6349700).
4) 4-Maleylacetoacetate <=> 4-Fumarylacetoacetate. Reaction R03181. No gene is listed for this step.
5) 4-Fumarylacetoacetate <=> Acetoacetate + Fumarate. Acetoacetate + Fumarate <=> 4-Fumarylacetoacetate + H2O (R01364, EC 3.7.1.2). Catalysed by fumarylacetoacetase: PtrM4_012420 (6340073), PtrM4_038590 (6345764).

[Pantothenate biosynthesis, valine/L-aspartate => pantothenate (module M00119, partly present)]
1) L-Valine <=> 3-Methyl-2-oxobutanoic acid. Reaction R01214 (PtrM4_012020, PtrM4_064350, PtrM4_090420, PtrM4_035840, PtrM4_142980, PtrM4_100540, PtrM4_143410, PtrM4_112250, PtrM4_112590), as in step 5 of module M00019.
2) 3-Methyl-2-oxobutanoic acid <=> 2-Dehydropantoate. 5,10-Methylenetetrahydrofolate + 3-Methyl-2-oxobutanoic acid + H2O <=> Tetrahydrofolate + 2-Dehydropantoate (R01226, EC 2.1.2.11). Catalysed by 3-methyl-2-oxobutanoate hydroxymethyltransferase: PtrM4_020760 (6338893).
3) 2-Dehydropantoate <=> (R)-Pantoate. (R)-Pantoate + NADP+ <=> 2-Dehydropantoate + NADPH + H+ (R02472, EC 1.1.1.169). Catalysed by 2-dehydropantoate 2-reductase: PtrM4_027400 (6339752), PtrM4_122400 (6343443), PtrM4_039610 (6345674).
4) New starting compound: L-Aspartate <=> beta-Alanine. L-Aspartate <=> beta-Alanine + CO2 (R00489, EC 4.1.1.15). Catalysed by glutamate decarboxylase: PtrM4_101230, PtrM4_049180, PtrM4_079440.
5) (R)-Pantoate + beta-Alanine <=> Pantothenate. ATP + (R)-Pantoate + beta-Alanine <=> AMP + Diphosphate + Pantothenate (R02473, EC 6.3.2.1). Catalysed by pantoate--beta-alanine ligase: PtrM4_032820 (6347107).

[Purine degradation, xanthine => urea (module M00546, partly present)]
1) Xanthine <=> Urate. Reaction R02103 (PtrM4_102390, PtrM4_139770), as in step 7 of module M00958. Alternatively: Reaction R02107 (PtrM4_102390, PtrM4_139770), as in step 7 of module M00958.
2) Urate <=> 5-Hydroxyisourate. Urate + Oxygen + H2O <=> 5-Hydroxyisourate + Hydrogen peroxide (R02106, EC 1.7.3.3). Catalysed by urate oxidase: PtrM4_150890 (6346461).
3) 5-Hydroxyisourate <=> 5-Hydroxy-2-oxo-4-ureido-2,5-dihydro-1H-imidazole-5-carboxylate. Reaction R06601. No gene is listed for this step.
4) 5-Hydroxy-2-oxo-4-ureido-2,5-dihydro-1H-imidazole-5-carboxylate <=> (S)-Allantoin. Reaction R06604. No gene is listed for this step.
5) (S)-Allantoin <=> Allantoate. (S)-Allantoin + H2O <=> Allantoate (R02425, EC 3.5.2.5). Catalysed by allantoinase: PtrM4_001880 (6349801).
6) Allantoate <=> Urea. Allantoate + H2O <=> (S)-Ureidoglycolate + Urea (R02422, EC 3.5.3.4). Catalysed by allantoicase: PtrM4_026210 (6338942).

[Pantothenate biosynthesis, 2-oxoisovalerate/spermine => pantothenate (module M00913, partly present)]
1) 3-Methyl-2-oxobutanoic acid <=> 2-Dehydropantoate. Reaction R01226 (PtrM4_020760), as in step 2 of module M00119.
2) 2-Dehydropantoate <=> (R)-Pantoate. Reaction R02472 (PtrM4_027400, PtrM4_122400, PtrM4_039610), as in step 3 of module M00119.
3) New starting compound: Spermine <=> 3-Aminopropanal. Spermine + Oxygen + H2O <=> Spermidine + 3-Aminopropanal + Hydrogen peroxide (R09076, EC 1.5.3.16). Catalysed by polyamine oxidase: PtrM4_080490 (6348934).
4) 3-Aminopropanal <=> beta-Alanine. 3-Aminopropanal + NAD+ + H2O <=> beta-Alanine + NADH + H+ (R00904, EC 1.2.1.3). Catalysed by aldehyde dehydrogenase (NAD+): PtrM4_013040 (6338262), PtrM4_065050 (6341140), PtrM4_097130 (6341840), PtrM4_092270 (6342285), PtrM4_042680 (6345392), PtrM4_076110 (6348582), PtrM4_113320 (6350471).
5) (R)-Pantoate + beta-Alanine <=> Pantothenate. Reaction R02473 (PtrM4_032820), as in step 5 of module M00119.

[Ornithine-ammonia cycle (module M00978, partly present)]
1) Ammonia <=> L-Glutamine. ATP + L-Glutamate + Ammonia <=> ADP + Orthophosphate + L-Glutamine (R00253, EC 6.3.1.2). Catalysed by glutamine synthetase: PtrM4_022330 (6339080), PtrM4_110620 (6343662).
2) L-Glutamine <=> Carbamoyl phosphate. 2 ATP + L-Glutamine + HCO3- + H2O <=> 2 ADP + Orthophosphate + L-Glutamate + Carbamoyl phosphate (R00575, EC 6.3.5.5). Catalysed by carbamoyl-phosphate synthase large subunit: PtrM4_141050 (6345858); carbamoyl-phosphate synthase small subunit: PtrM4_126320 (6347703); carbamoyl-phosphate synthase / aspartate carbamoyltransferase: PtrM4_033780 (6347189).
3) Carbamoyl phosphate <=> L-Citrulline. Reaction R01398 (PtrM4_089310), as in step 1 of module M00844.
4) L-Citrulline <=> N-(L-Arginino)succinate. Reaction R01954 (PtrM4_052590), as in step 2 of module M00844.
5) N-(L-Arginino)succinate <=> L-Arginine. Reaction R01086 (PtrM4_106190), as in step 3 of module M00844.
6) L-Arginine <=> CO2 + Ammonia. Reaction R13308. No gene is listed for this step.

[Coenzyme A biosynthesis, pantothenate => CoA (module M00120, partly present)]
1) Pantothenate <=> D-4'-Phosphopantothenate. ATP + Pantothenate <=> ADP + D-4'-Phosphopantothenate (R03018, EC 2.7.1.33). Catalysed by type II pantothenate kinase: PtrM4_149450 (6346575).
2) D-4'-Phosphopantothenate <=> (R)-4'-Phosphopantothenoyl-L-cysteine. ATP + D-4'-Phosphopantothenate + L-Cysteine <=> AMP + Diphosphate + (R)-4'-Phosphopantothenoyl-L-cysteine (R04230, EC 6.3.2.51). Catalysed by phosphopantothenate---cysteine ligase (ATP): PtrM4_042100 (6345443).
3) (R)-4'-Phosphopantothenoyl-L-cysteine <=> Pantetheine 4'-phosphate. (R)-4'-Phosphopantothenoyl-L-cysteine <=> Pantetheine 4'-phosphate + CO2 (R03269, EC 4.1.1.36). Catalysed by phosphopantothenoylcysteine decarboxylase: PtrM4_090680 (6342423).
4) Pantetheine 4'-phosphate <=> Dephospho-CoA. Reaction R03035. No gene is listed for this step.
5) Dephospho-CoA <=> CoA. ATP + Dephospho-CoA <=> ADP + CoA (R00130, EC 2.7.1.24). Catalysed by dephospho-CoA kinase: PtrM4_131420 (6349174).

[beta-Oxidation, peroxisome, VLCFA (module M00861, partly present)]
1) (6Z,9Z,12Z,15Z,18Z,21Z)-Tetracosahexaenoyl-CoA => (2E,6Z,9Z,12Z,15Z,18Z,21Z)-Tetracosaheptaenoyl-CoA. (6Z,9Z,12Z,15Z,18Z,21Z)-Tetracosahexaenoyl-CoA + Oxygen <=> (2E,6Z,9Z,12Z,15Z,18Z,21Z)-Tetracosaheptaenoyl-CoA + Hydrogen peroxide (R07934, EC 1.3.3.6). Catalysed by acyl-CoA oxidase: PtrM4_089080, PtrM4_052680, PtrM4_089070.
2) (2E,6Z,9Z,12Z,15Z,18Z,21Z)-Tetracosaheptaenoyl-CoA => (3R,6Z,9Z,12Z,15Z,18Z,21Z)-3-Hydroxytetracosahexaenoyl-CoA. Reaction R07935. No gene is listed for this step.
3) (3R,6Z,9Z,12Z,15Z,18Z,21Z)-3-Hydroxytetracosahexaenoyl-CoA => (6Z,9Z,12Z,15Z,18Z,21Z)-3-Oxotetracosahexaenoyl-CoA. Reaction R07936. No gene is listed for this step.
4) (6Z,9Z,12Z,15Z,18Z,21Z)-3-Oxotetracosahexaenoyl-CoA => (4Z,7Z,10Z,13Z,16Z,19Z)-Docosahexaenoyl-CoA. (4Z,7Z,10Z,13Z,16Z,19Z)-Docosahexaenoyl-CoA + Acetyl-CoA <=> CoA + (6Z,9Z,12Z,15Z,18Z,21Z)-3-Oxotetracosahexaenoyl-CoA (R07937, EC 2.3.1.16, 2.3.1.176). Catalysed by acetyl-CoA acyltransferase 1: PtrM4_059410, PtrM4_122260, PtrM4_139920, PtrM4_147090; sterol carrier protein 2: PtrM4_090450 (6342446).
5) New starting compound: (6Z,9Z,12Z,15Z,18Z)-Tetracosapentaenoyl-CoA => (2E,6Z,9Z,12Z,15Z,18Z)-Tetracosahexaenoyl-CoA. (6Z,9Z,12Z,15Z,18Z)-Tetracosapentaenoyl-CoA + Oxygen <=> (2E,6Z,9Z,12Z,15Z,18Z)-Tetracosahexaenoyl-CoA + Hydrogen peroxide (R07950, EC 1.3.3.6). Catalysed by acyl-CoA oxidase: PtrM4_089080, PtrM4_052680, PtrM4_089070.
6) (2E,6Z,9Z,12Z,15Z,18Z)-Tetracosahexaenoyl-CoA => (3R,6Z,9Z,12Z,15Z,18Z)-3-Hydroxytetracosapentaenoyl-CoA. Reaction R07951. No gene is listed for this step.
7) (3R,6Z,9Z,12Z,15Z,18Z)-3-Hydroxytetracosapentaenoyl-CoA => (6Z,9Z,12Z,15Z,18Z)-3-Oxotetracosapentaenoyl-CoA. Reaction R07952. No gene is listed for this step.
8) (6Z,9Z,12Z,15Z,18Z)-3-Oxotetracosapentaenoyl-CoA => (4Z,7Z,10Z,13Z,16Z)-Docosapentaenoyl-CoA. (4Z,7Z,10Z,13Z,16Z)-Docosapentaenoyl-CoA + Acetyl-CoA <=> CoA + (6Z,9Z,12Z,15Z,18Z)-3-Oxotetracosapentaenoyl-CoA (R07953, EC 2.3.1.16, 2.3.1.176). Catalysed by acetyl-CoA acyltransferase 1: PtrM4_059410, PtrM4_122260, PtrM4_139920, PtrM4_147090; sterol carrier protein 2: PtrM4_090450.

[Molybdenum cofactor biosynthesis, GTP => molybdenum cofactor (module M00880, partly present)]
1) GTP <=> (8S)-3',8-Cyclo-7,8-dihydroguanosine 5'-triphosphate. GTP + S-Adenosyl-L-methionine + Reduced acceptor <=> (8S)-3',8-Cyclo-7,8-dihydroguanosine 5'-triphosphate + 5'-Deoxyadenosine + L-Methionine + Acceptor (R09394, EC 4.1.99.22). Catalysed by GTP 3',8-cyclase: PtrM4_074610 (90955802).
2) (8S)-3',8-Cyclo-7,8-dihydroguanosine 5'-triphosphate <=> Precursor Z. Reaction R11372. No gene is listed for this step.
3) Precursor Z <=> Molybdopterin. Precursor Z + 2 Thiocarboxy-[sulfur-carrier protein] <=> Molybdopterin + 2 Sulfur-carrier protein (R09395, EC 2.8.1.12). Catalysed by molybdopterin synthase catalytic subunit: PtrM4_042600 (90954730).
4) Molybdopterin <=> Adenylated molybdopterin. ATP + Molybdopterin <=> Diphosphate + Adenylated molybdopterin (R09726, EC 2.7.7.75). Catalysed by gephyrin: PtrM4_034510 (90954528).
5) Adenylated molybdopterin <=> Molybdoenzyme molybdenum cofactor. Adenylated molybdopterin + Molybdate <=> Molybdoenzyme molybdenum cofactor + AMP + H2O (R09735, EC 2.10.1.1). Catalysed by gephyrin: PtrM4_034510.

[Betaine degradation, bacteria, betaine => pyruvate (module M00975, partly present)]
1) Betaine <=> N,N-Dimethylglycine. Reaction R13016. No gene is listed for this step.
2) N,N-Dimethylglycine <=> Sarcosine. N,N-Dimethylglycine + Tetrahydrofolate + Oxygen <=> Sarcosine + 5,10-Methylenetetrahydrofolate + Hydrogen peroxide (R01564, EC 1.5.3.10). Catalysed by dimethylglycine oxidase: PtrM4_103950 (6344165).
3) Sarcosine <=> Glycine. Sarcosine + H2O + Oxygen <=> Glycine + Formaldehyde + Hydrogen peroxide (R00610, EC 1.5.3.1). Catalysed by sarcosine oxidase / L-pipecolate oxidase: PtrM4_048300 (6344614), PtrM4_148030 (6346712), PtrM4_147990 (6346716).
4) Glycine <=> L-Serine. Reaction R00945 (PtrM4_027250, PtrM4_048820), as in step 1 of module M00141.
5) L-Serine <=> Pyruvate. L-Serine <=> Pyruvate + Ammonia (R00220, EC 4.3.1.17, 4.3.1.19). Catalysed by threonine dehydratase: PtrM4_005790 (6338928), PtrM4_040850 (6345559); L-serine/L-threonine ammonia-lyase: PtrM4_032250 (6347052).

[Inositol phosphate metabolism, PI=> PIP2 => Ins(1,4,5)P3 => Ins(1,3,4,5)P4 (module M00130, partly present)]
1) 1-Phosphatidyl-D-myo-inositol <=> 1-Phosphatidyl-1D-myo-inositol 4-phosphate. ATP + 1-Phosphatidyl-D-myo-inositol <=> ADP + 1-Phosphatidyl-1D-myo-inositol 4-phosphate (R03361, EC 2.7.1.67). Catalysed by phosphatidylinositol 4-kinase A: PtrM4_065430 (6341177); phosphatidylinositol 4-kinase type 2: PtrM4_120750 (90957139); phosphatidylinositol 4-kinase B: PtrM4_125770 (6347655).
2) 1-Phosphatidyl-1D-myo-inositol 4-phosphate <=> 1-Phosphatidyl-D-myo-inositol 4,5-bisphosphate. ATP + 1-Phosphatidyl-1D-myo-inositol 4-phosphate <=> ADP + 1-Phosphatidyl-D-myo-inositol 4,5-bisphosphate (R03469, EC 2.7.1.68). Catalysed by 1-phosphatidylinositol-4-phosphate 5-kinase: PtrM4_069670 (6341570).
3) 1-Phosphatidyl-D-myo-inositol 4,5-bisphosphate <=> D-myo-Inositol 1,4,5-trisphosphate. 1-Phosphatidyl-D-myo-inositol 4,5-bisphosphate + H2O <=> D-myo-Inositol 1,4,5-trisphosphate + 1,2-Diacyl-sn-glycerol (R03435, EC 3.1.4.11). Catalysed by phosphatidylinositol phospholipase C, delta: PtrM4_109330 (6343788), PtrM4_085190 (6348207).
4) D-myo-Inositol 1,4,5-trisphosphate <=> 1D-myo-Inositol 1,3,4,5-tetrakisphosphate. Reaction R03433. No gene is listed for this step.

[Proline metabolism (module M00972, partly present)]
1) L-Ornithine <=> L-Glutamate 5-semialdehyde. L-Ornithine + 2-Oxoglutarate <=> L-Glutamate 5-semialdehyde + L-Glutamate (R00667, EC 2.6.1.13). Catalysed by ornithine--oxo-acid transaminase: PtrM4_065850 (6341220).
2) L-Glutamate 5-semialdehyde <=> (S)-1-Pyrroline-5-carboxylate. L-Glutamate 5-semialdehyde <=> (S)-1-Pyrroline-5-carboxylate + H2O (R03314). Non-enzymatic.
3) (S)-1-Pyrroline-5-carboxylate <=> L-Proline. L-Proline + NAD+ <=> (S)-1-Pyrroline-5-carboxylate + NADH + H+ (R01248, EC 1.5.1.2). Catalysed by pyrroline-5-carboxylate reductase: PtrM4_130170, PtrM4_108290. Alternatively: Reaction R01251 (PtrM4_130170, PtrM4_108290), as in step 4 of module M00015.
4) L-Proline <=> (S)-1-Pyrroline-5-carboxylate. Reaction R01253. No gene is listed for this step.

[Fusarinine C biosynthesis, ornithine => fusarinine C (module M01071, partly present)]
1) (R)-Mevalonate <=> Mevalonyl-CoA (R13751). Catalysed by mevalonyl-CoA ligase: PtrM4_021540 (6339021), PtrM4_055520 (6350069).
2) Mevalonyl-CoA <=> Anhydromevalonyl-CoA. Reaction R13752. No gene is listed for this step.
3) New starting compound: L-Ornithine <=> N5-Hydroxy-L-ornithine. L-Ornithine + NADH + H+ + Oxygen <=> N5-Hydroxy-L-ornithine + NAD+ + H2O (R10790, EC 1.14.13.196). Catalysed by L-ornithine N5-monooxygenase: PtrM4_021560, PtrM4_149650, PtrM4_055900, PtrM4_055650. Alternatively: Reaction R10789 (PtrM4_021560, PtrM4_149650, PtrM4_055900, PtrM4_055650), as in step 1 of module M01070.
4) Anhydromevalonyl-CoA + N5-Hydroxy-L-ornithine <=> N5-Anhydromevalonyl-N5-hydroxy-L-ornithine. N5-Hydroxy-L-ornithine + Anhydromevalonyl-CoA <=> N5-Anhydromevalonyl-N5-hydroxy-L-ornithine + CoA (R13753, EC 2.3.1.-). Catalysed by N5-hydroxy-L-ornithine N5-transacylase: PtrM4_021550 (6339586).
5) N5-Anhydromevalonyl-N5-hydroxy-L-ornithine <=> Fusarinine C. 3 N5-Anhydromevalonyl-N5-hydroxy-L-ornithine <=> Fusarinine C (R13754). Catalysed by fusarinine C synthase: PtrM4_021590 (6338472), PtrM4_055910 (6350077).

[GPI-anchor remodeling (module M00983, partly present)]
1) C22970 <=> C22971. C22970 + H2O <=> C22971 + Hexadecanoic acid (R13398, EC 3.-.-.-). Catalysed by GPI inositol-deacylase: PtrM4_121750 (6343381).
2) C22971 <=> C22963. C22971 + H2O <=> C22963 + Ethanolamine phosphate (R13399, EC 3.1.-.-). Catalysed by ethanolamine phosphate phosphodiesterase: PtrM4_140280 (6345926).
3) C22963 <=> C22964. C22963 + H2O <=> C22964 + Unsaturated fatty acid (R13394, EC 3.1.1.-). Catalysed by post-GPI attachment to proteins factor 3: PtrM4_150440 (6346503).
4) C22964 <=> C22965. Reaction R13396. No gene is listed for this step.

[Catecholamine biosynthesis, tyrosine => dopamine => noradrenaline => adrenaline (module M00042, partly present)]
1) L-Tyrosine <=> 3,4-Dihydroxy-L-phenylalanine. L-Tyrosine + Oxygen <=> 3,4-Dihydroxy-L-phenylalanine + H2O (R00731, EC 1.14.18.1). Catalysed by tyrosinase: PtrM4_021610 (6338404), PtrM4_018500 (6339083), PtrM4_021070 (6339505), PtrM4_058880 (6340539), PtrM4_058520 (6340608), PtrM4_069970 (6341599), PtrM4_117720 (6343058), PtrM4_136270 (6346288), PtrM4_033720 (6347183), PtrM4_124720 (6347581), PtrM4_130770 (6349122), PtrM4_124910 (90957305), PtrM4_152690 (90958249).
2) 3,4-Dihydroxy-L-phenylalanine <=> Dopamine. 3,4-Dihydroxy-L-phenylalanine <=> Dopamine + CO2 (R02080, EC 4.1.1.28). Catalysed by aromatic-L-amino-acid/L-tryptophan decarboxylase: PtrM4_084710 (6348250).
3) Dopamine <=> L-Noradrenaline. Reaction R02535. No gene is listed for this step.
4) L-Noradrenaline <=> L-Adrenaline. Reaction R02533. No gene is listed for this step.

[Glutathione biosynthesis, glutamate => glutathione (module M00118, partly present)]
1) L-Glutamate <=> gamma-L-Glutamyl-L-cysteine. ATP + L-Glutamate + L-Cysteine <=> ADP + Orthophosphate + gamma-L-Glutamyl-L-cysteine (R00894, EC 6.3.2.2). Catalysed by glutamate---cysteine ligase catalytic subunit: PtrM4_085380 (6348188).
2) gamma-L-Glutamyl-L-cysteine <=> Glutathione. ATP + gamma-L-Glutamyl-L-cysteine + Glycine <=> ADP + Orthophosphate + Glutathione (R00497, EC 6.3.2.3). Catalysed by glutathione synthase: PtrM4_015110 (6338774).

[Phosphatidylcholine (PC) biosynthesis, choline => PC (module M00090, partly present)]
1) Choline <=> Choline phosphate. ATP + Choline <=> ADP + Choline phosphate (R01021, EC 2.7.1.32). Catalysed by choline kinase: PtrM4_078990 (6348803).
2) Choline phosphate <=> CDP-choline. CTP + Choline phosphate <=> Diphosphate + CDP-choline (R01890, EC 2.7.7.15). Catalysed by choline-phosphate cytidylyltransferase: PtrM4_094320 (6342110).
3) CDP-choline <=> Phosphatidylcholine. Reaction R01321. No gene is listed for this step.

[Phosphatidylethanolamine (PE) biosynthesis, PA => PS => PE (module M00093, partly present)]
1) Phosphatidate <=> CDP-diacylglycerol. Reaction R01799. No gene is listed for this step.
2) CDP-diacylglycerol <=> Phosphatidylserine. CDP-diacylglycerol + L-Serine <=> CMP + Phosphatidylserine (R01800, EC 2.7.8.8). Catalysed by CDP-diacylglycerol---serine O-phosphatidyltransferase: PtrM4_047820 (6344568).
3) Phosphatidylserine <=> Phosphatidylethanolamine. Phosphatidylserine <=> Phosphatidylethanolamine + CO2 (R02055, EC 4.1.1.65). Catalysed by phosphatidylserine decarboxylase: PtrM4_110210 (6343702), PtrM4_038710 (6345754), PtrM4_075460 (6348515).

[Further reactions]
* (25R)-3alpha,7alpha,12alpha-Trihydroxy-5beta-cholestan-26-oyl-CoA <=> (25S)-3alpha,7alpha,12alpha-Trihydroxy-5beta-cholestan-26-oyl-CoA (R08734, EC 5.1.99.4). Catalysed by alpha-methylacyl-CoA racemase: PtrM4_131650 (6349194).
* 3alpha,7alpha,12alpha-Trihydroxy-5beta-24-oxocholestanoyl-CoA <=> Choloyl-CoA. Propanoyl-CoA + Choloyl-CoA <=> CoA + 3alpha,7alpha,12alpha-Trihydroxy-5beta-24-oxocholestanoyl-CoA (R03719, EC 2.3.1.176). Catalysed by sterol carrier protein 2: PtrM4_090450.
* (25R)-3alpha,7alpha-Dihydroxy-5beta-cholestanoyl-CoA <=> (25S)-3alpha,7alpha-Dihydroxy-5beta-cholestanoyl-CoA (R08739, EC 5.1.99.4). Catalysed by alpha-methylacyl-CoA racemase: PtrM4_131650.
* 3alpha,7alpha-Dihydroxy-5beta-24-oxocholestanoyl-CoA <=> Chenodeoxycholoyl-CoA. Propanoyl-CoA + Chenodeoxycholoyl-CoA <=> CoA + 3alpha,7alpha-Dihydroxy-5beta-24-oxocholestanoyl-CoA (R04811, EC 2.3.1.176). Catalysed by sterol carrier protein 2: PtrM4_090450.
* trans-Hex-2-enoyl-CoA <=> Hexanoyl-CoA. trans-Hex-2-enoyl-CoA + NADPH + H+ <=> Hexanoyl-CoA + NADP+ (R06985, EC 1.3.1.38). Catalysed by mitochondrial enoyl-[acyl-carrier protein] reductase / trans-2-enoyl-CoA reductase: PtrM4_147380.
* trans-Oct-2-enoyl-CoA <=> Octanoyl-CoA. Octanoyl-CoA + NADP+ <=> trans-Oct-2-enoyl-CoA + NADPH + H+ (R03776, EC 1.3.1.38). Catalysed by mitochondrial enoyl-[acyl-carrier protein] reductase / trans-2-enoyl-CoA reductase: PtrM4_147380.
* trans-Dec-2-enoyl-CoA <=> Decanoyl-CoA. Decanoyl-CoA + NADP+ <=> trans-Dec-2-enoyl-CoA + NADPH + H+ (R04753, EC 1.3.1.38). Catalysed by mitochondrial enoyl-[acyl-carrier protein] reductase / trans-2-enoyl-CoA reductase: PtrM4_147380.
* 2-trans-Dodecenoyl-CoA <=> Lauroyl-CoA. Lauroyl-CoA + NADP+ <=> 2-trans-Dodecenoyl-CoA + NADPH + H+ (R03856, EC 1.3.1.38). Catalysed by mitochondrial enoyl-[acyl-carrier protein] reductase / trans-2-enoyl-CoA reductase: PtrM4_147380.
* trans-Tetradec-2-enoyl-CoA <=> Tetradecanoyl-CoA. Tetradecanoyl-CoA + NADP+ <=> trans-Tetradec-2-enoyl-CoA + NADPH + H+ (R03989, EC 1.3.1.38). Catalysed by mitochondrial enoyl-[acyl-carrier protein] reductase / trans-2-enoyl-CoA reductase: PtrM4_147380.
* trans-Hexadec-2-enoyl-CoA <=> Palmitoyl-CoA. Palmitoyl-CoA + NADP+ <=> trans-Hexadec-2-enoyl-CoA + NADPH + H+ (R01278, EC 1.3.1.38). Catalysed by mitochondrial enoyl-[acyl-carrier protein] reductase / trans-2-enoyl-CoA reductase: PtrM4_147380.
* Cycloartenol <=> 24-Methylidenecycloartanol. Cycloartenol + S-Adenosyl-L-methionine <=> 24-Methylidenecycloartanol + S-Adenosyl-L-homocysteine (R07481, EC 2.1.1.41). Catalysed by sterol 24-C-methyltransferase: PtrM4_146510.
* Obtusifoliol <=> 4alpha-Methyl-5alpha-ergosta-8,14,24(28)-trien-3beta-ol. Obtusifoliol + 3 [Reduced NADPH---hemoprotein reductase] + 3 Oxygen <=> 4alpha-Methyl-5alpha-ergosta-8,14,24(28)-trien-3beta-ol + Formate + 3 [Oxidized NADPH---hemoprotein reductase] + 4 H2O (R05731, EC 1.14.14.154). Catalysed by sterol 14alpha-demethylase: PtrM4_031460, PtrM4_126540.
* 4alpha-Methyl-5alpha-ergosta-8,14,24(28)-trien-3beta-ol <=> 4alpha-Methylfecosterol. 4alpha-Methyl-5alpha-ergosta-8,14,24(28)-trien-3beta-ol + NADPH + H+ <=> 4alpha-Methylfecosterol + NADP+ (R07483, EC 1.3.1.70). Catalysed by Delta14-sterol reductase: PtrM4_097650.
* 4alpha-Methylfecosterol <=> 24-Methylenelophenol (R07484, EC 5.3.3.5). Catalysed by cholestenol Delta-isomerase: PtrM4_080790.
* Delta7-Avenasterol <=> 5-Dehydroavenasterol. Delta7-Avenasterol + 2 Ferrocytochrome b5 + Oxygen + 2 H+ <=> 5-Dehydroavenasterol + 2 Ferricytochrome b5 + 2 H2O (R07486, EC 1.14.19.20). Catalysed by Delta7-sterol 5-desaturase: PtrM4_015160.
* 3-Oxopropanoate <=> 3-Hydroxypropanoate. 3-Hydroxypropanoate + NADP+ <=> 3-Oxopropanoate + NADPH + H+ (R09289, EC 1.1.1.-). Catalysed by 3-hydroxy acid dehydrogenase / malonic semialdehyde reductase: PtrM4_067260 (6341348).
* (3S)-Citramalyl-CoA <=> Acetyl-CoA + Pyruvate (R00237, EC 4.1.3.25). Catalysed by (S)-citramalyl-CoA lyase: PtrM4_136680 (6346247).
* OPC8-CoA <=> trans-2-Enoyl-OPC8-CoA. OPC8-CoA + FAD <=> trans-2-Enoyl-OPC8-CoA + FADH2 (R07888, EC 1.3.3.6). Catalysed by acyl-CoA oxidase: PtrM4_089080, PtrM4_052680, PtrM4_089070.
* 3-Oxo-OPC8-CoA <=> OPC6-CoA. OPC6-CoA + Acetyl-CoA <=> CoA + 3-Oxo-OPC8-CoA (R07891, EC 2.3.1.16). Catalysed by acetyl-CoA acyltransferase 1: PtrM4_059410, PtrM4_122260, PtrM4_139920, PtrM4_147090.
* OPC6-CoA <=> trans-2-Enoyl-OPC6-CoA. OPC6-CoA + FAD <=> trans-2-Enoyl-OPC6-CoA + FADH2 (R07892, EC 1.3.3.6). Catalysed by acyl-CoA oxidase: PtrM4_089080, PtrM4_052680, PtrM4_089070.
* 3-Oxo-OPC6-CoA <=> OPC4-CoA. OPC4-CoA + Acetyl-CoA <=> CoA + 3-Oxo-OPC6-CoA (R07895, EC 2.3.1.16). Catalysed by acetyl-CoA acyltransferase 1: PtrM4_059410, PtrM4_122260, PtrM4_139920, PtrM4_147090.
* OPC4-CoA <=> trans-2-Enoyl-OPC4-CoA. OPC4-CoA + FAD <=> trans-2-Enoyl-OPC4-CoA + FADH2 (R07896, EC 1.3.3.6). Catalysed by acyl-CoA oxidase: PtrM4_089080, PtrM4_052680, PtrM4_089070.
* 3-Oxo-OPC4-CoA <=> (+)-7-Isojasmonic acid CoA. (+)-7-Isojasmonic acid CoA + Acetyl-CoA <=> CoA + 3-Oxo-OPC4-CoA (R07899, EC 2.3.1.16). Catalysed by acetyl-CoA acyltransferase 1: PtrM4_059410, PtrM4_122260, PtrM4_139920, PtrM4_147090.
* 4-Coumarate <=> p-Coumaroyl-CoA. ATP + 4-Coumarate + CoA <=> AMP + Diphosphate + p-Coumaroyl-CoA (R01616, EC 6.2.1.12). Catalysed by 4-coumarate--CoA ligase: PtrM4_025390 (6339933), PtrM4_031980 (6347026), PtrM4_085860 (6348144), PtrM4_076140 (6348585).
* Pyruvate <=> Oxaloacetate. ATP + Pyruvate + HCO3- <=> ADP + Orthophosphate + Oxaloacetate (R00344, EC 6.4.1.1). Catalysed by pyruvate carboxylase: PtrM4_032530 (6347078).
* Citrate <=> Acetyl-CoA. ATP + Citrate + CoA <=> ADP + Orthophosphate + Acetyl-CoA + Oxaloacetate (R00352, EC 2.3.3.8). Catalysed by ATP citrate (pro-S)-lyase: PtrM4_011430 (6338663), PtrM4_011420 (6339175).
* Versiconal hemiacetal acetate <=> Versiconal. Versiconal hemiacetal acetate + H2O <=> Versiconal + Acetate (R10401, EC 3.1.1.94). Catalysed by versiconal hemiacetal acetate esterase: PtrM4_076080 (6348579).
* 2-Oxoglutarate <=> L-Glutamate. L-Glutamate + NADP+ + H2O <=> 2-Oxoglutarate + Ammonia + NADPH + H+ (R00248, EC 1.4.1.4). Catalysed by glutamate dehydrogenase (NADP+): PtrM4_091750 (6342318).
* D-Erythrose 4-phosphate + Glycerone phosphate <=> Sedoheptulose 1,7-bisphosphate. Sedoheptulose 1,7-bisphosphate <=> Glycerone phosphate + D-Erythrose 4-phosphate (R01829, EC 4.1.2.13). Catalysed by fructose-bisphosphate aldolase, class II: PtrM4_050500, PtrM4_044790, PtrM4_149260.
* Dolichyl phosphate D-mannose + [Protein]-L-serine <=> (Man)1 (Ser/Thr)1. Dolichyl phosphate D-mannose + [Protein]-L-serine <=> Dolichyl phosphate + G13027 (R07620, EC 2.4.1.109). Catalysed by dolichyl-phosphate-mannose-protein mannosyltransferase: PtrM4_097290 (6341828), PtrM4_040580 (6345582), PtrM4_135080 (6346392).
* 5-Oxopentanoate <=> Glutarate. 5-Oxopentanoate + NAD+ + H2O <=> Glutarate + NADH + H+ (R02401, EC 1.2.1.20). Catalysed by succinate-semialdehyde dehydrogenase / glutarate-semialdehyde dehydrogenase: PtrM4_041520.
* Glutaryl-CoA <=> Crotonoyl-CoA. Glutaryl-CoA + Electron-transferring flavoprotein <=> Crotonoyl-CoA + Reduced electron-transferring flavoprotein + CO2 (R02488, EC 1.3.8.6). Catalysed by glutaryl-CoA dehydrogenase: PtrM4_025200 (6339008).
* Malonyl-[acp] methyl ester <=> 3-Ketoglutaryl-[acp] methyl ester. Malonyl-[acp] methyl ester + Malonyl-[acyl-carrier protein] <=> 3-Ketoglutaryl-[acp] methyl ester + CO2 + Acyl-carrier protein (R10115, EC 2.3.1.179). Catalysed by 3-oxoacyl-[acyl-carrier-protein] synthase II: PtrM4_130040.
* 3-Ketoglutaryl-[acp] methyl ester <=> 3-Hydroxyglutaryl-[acp] methyl ester. 3-Ketoglutaryl-[acp] methyl ester + NADPH + H+ <=> 3-Hydroxyglutaryl-[acp] methyl ester + NADP+ (R10116, EC 1.1.1.100). Catalysed by 3-oxoacyl-[acyl-carrier protein] reductase: PtrM4_047470, PtrM4_150820, PtrM4_035110, PtrM4_083210.
* Glutaryl-[acp] methyl ester <=> 3-Ketopimeloyl-[acp] methyl ester. Glutaryl-[acp] methyl ester + Malonyl-[acyl-carrier protein] <=> 3-Ketopimeloyl-[acp] methyl ester + CO2 + Acyl-carrier protein (R10119, EC 2.3.1.179). Catalysed by 3-oxoacyl-[acyl-carrier-protein] synthase II: PtrM4_130040.
* 3-Ketopimeloyl-[acp] methyl ester <=> 3-Hydroxypimeloyl-[acp] methyl ester. 3-Ketopimeloyl-[acp] methyl ester + NADPH + H+ <=> 3-Hydroxypimeloyl-[acp] methyl ester + NADP+ (R10120, EC 1.1.1.100). Catalysed by 3-oxoacyl-[acyl-carrier protein] reductase: PtrM4_047470, PtrM4_150820, PtrM4_035110, PtrM4_083210.
* 5-Methoxy-2-methyl-3-(all-trans-polyprenyl)benzene-1,4-diol <=> 3-Demethylubiquinol. 5-Methoxy-2-methyl-3-(all-trans-polyprenyl)benzene-1,4-diol + Reduced acceptor + Oxygen <=> 3-Demethylubiquinol + Acceptor + H2O (R12067, EC 1.14.99.60). Catalysed by 3-demethoxyubiquinol 3-hydroxylase: PtrM4_059500.
* D-Glucuronate <=> L-Gulonate. L-Gulonate + NADP+ <=> D-Glucuronate + NADPH + H+ (R01481, EC 1.1.1.2). Catalysed by alcohol dehydrogenase (NADP+): PtrM4_107960 (6343915), PtrM4_136200 (6346295), PtrM4_135730 (6346334).
